# Cardiolipin Biosynthesis CL(18:1(9Z)/18:2(9Z,12Z)/18:0/18:1(9Z)) (SMP0214814)

Organism: Homo sapiens
Category: Metabolite Pathway / Metabolic

## Summary
Cardiolipin (CL) is an important component of the inner mitochondrial membrane where it constitutes about 20% of the total lipid composition. It is essential for the optimal function of numerous enzymes that are involved in mitochondrial energy metabolism (Wikipedia). Cardiolipin biosynthesis occurs mainly in the mitochondria, but there also exists an alternative synthesis route for CDP-diacylglycerol that takes place in the endoplasmic reticulum. This second route may supplement this pathway. All membrane-localized enzymes are coloured dark green in the image. First, dihydroxyacetone phosphate (or glycerone phosphate) from glycolysis is used by the cytosolic enzyme glycerol-3-phosphate dehydrogenase [NAD(+)] to synthesize sn-glycerol 3-phosphate. Second, the mitochondrial outer membrane enzyme glycerol-3-phosphate acyltransferase esterifies an acyl-group to the sn-1 position of sn-glycerol 3-phosphate to form 1-acyl-sn-glycerol 3-phosphate (lysophosphatidic acid or LPA). Third, the enzyme 1-acyl-sn-glycerol-3-phosphate acyltransferase converts LPA into phosphatidic acid (PA or 1,2-diacyl-sn-glycerol 3-phosphate) by esterifying an acyl-group to the sn-2 position of the glycerol backbone. PA is then transferred to the inner mitochondrial membrane to continue cardiolipin synthesis. Fourth, magnesium-dependent phosphatidate cytidylyltransferase catalyzes the conversion of PA into CDP-diacylglycerol. Fifth, CDP-diacylglycerol--glycerol-3-phosphate 3-phosphatidyltransferase synthesizes phosphatidylglycerophosphate (PGP). Sixth, phosphatidylglycerophosphatase and protein-tyrosine phosphatase dephosphorylates PGP to form phosphatidylglycerol (PG). Last, cardiolipin synthase catalyzes the synthesis of cardiolipin by transferring a phosphatidyl group from a second CDP-diacylglycerol to PG. It requires a divalent metal cation cofactor.

## References
PMID 16678169, PMID 21173190, PMID 22409430, PMID 18238778, PMID 16460752, PMID 24549054, PMID 7772607, PMID 14702039, PMID 17974005